One subsystem of Path2Models BMID000000140867, a genome-scale metabolic model of Gluconobacter oxydans (strain 621H): 2 reactions and 7 genes.
The model assigns no subsystems; reactions are grouped by the KEGG pathway of their KEGG reaction, so a group may be only a fragment of its pathway. Arrows are two-way because the pipeline did not curate directions.

1. 4-Oxalocrotonate carboxy-lyase, EC 4.1.1.77
   H(+) + (3E)-2-oxohex-3-enedioate <=> CO(2) + 2-Hydroxy-2,4-pentadienoate  (intracellular)
   KEGG R02602

2. acetaldehyde:NAD+ oxidoreductase (CoA-acetylating), EC 1.2.1.10
   H(+) + NADH(2-) + acetyl-CoA(4-) <=> CoA + acetaldehyde + NAD(+)  (intracellular)
   Genes: MetaCyc_GHB3_2672_MONOMER or MetaCyc_GHB3_567_MONOMER or MetaCyc_GHB3_583_MONOMER or MetaCyc_GHB3_1710_MONOMER or MetaCyc_GHB3_2016_MONOMER or MetaCyc_GHB3_2108_MONOMER or MetaCyc_GHB3_2374_MONOMER
   KEGG R00228

Genes: MetaCyc_GHB3_2672_MONOMER, MetaCyc_GHB3_567_MONOMER, MetaCyc_GHB3_583_MONOMER, MetaCyc_GHB3_1710_MONOMER, MetaCyc_GHB3_2016_MONOMER, MetaCyc_GHB3_2108_MONOMER, MetaCyc_GHB3_2374_MONOMER

Subsystem: Dioxin degradation